A KEGG organism pathway
Organism: Helicobacter pylori Rif1 (Prokaryotes > Bacteria > Campylobacterota > Helicobacter)
Derived from the reference map by orthology, which does not show that the pathway is active here.

Reactions
Formamide => Ammonia. Formamide + H2O <=> Formate + Ammonia (R00524, EC 3.5.1.49). Catalysed by formamidase: amiF (C695_06400).
L-Asparagine => L-Aspartate. L-Asparagine + H2O <=> L-Aspartate + Ammonia (R00485, EC 3.5.1.1). Catalysed by L-asparaginase: C695_03725.
3-Cyano-L-alanine => gamma-Glutamyl-beta-cyanoalanine. 3-Cyano-L-alanine + L-Glutamate <=> gamma-Glutamyl-beta-cyanoalanine + H2O (R03970, EC 2.3.2.2). Catalysed by gamma-glutamyltranspeptidase / glutathione hydrolase: C695_05775.
3-Aminopropiononitrile => gamma-Glutamyl-beta-aminopropiononitrile. 3-Aminopropiononitrile + L-Glutamate <=> gamma-Glutamyl-beta-aminopropiononitrile + H2O (R03971, EC 2.3.2.2). Catalysed by gamma-glutamyltranspeptidase / glutathione hydrolase: C695_05775.
Glycine <=> L-Serine. 5,10-Methylenetetrahydrofolate + Glycine + H2O <=> Tetrahydrofolate + L-Serine (R00945, EC 2.1.2.1). Catalysed by glycine hydroxymethyltransferase: C695_00910.

The pathway described above: Cyanoamino acid metabolism - Helicobacter pylori Rif1
KEGG pathway her00460
Class: Metabolism > Metabolism of other amino acids
